One subsystem of Staphylococcus_aureus_subsp._aureus_MSSA476_SEED_model (yw595/SEED), a genome-scale metabolic model of Staphylococcus aureus subsp. aureus MSSA476: 14 reactions and 15 genes.

1. (S)-Malate hydro-lyase, EC 4.2.1.2
   L-Malate <=> H2O + Fumarate  (cytosol)
   Genes: peg.1756

2. Succinate:CoA ligase (ADP-forming), EC 6.2.1.5
   ATP + CoA + Succinate <=> ADP + Phosphate + Succinyl-CoA  (cytosol)
   Genes: peg.1172 and peg.1173 and peg.1172

3. 2-oxoglutarate synthase (rev), EC 1.2.7.3
   CO2 + H+ + Succinyl-CoA + Reducedferredoxin <=> CoA + 2-Oxoglutarate + Oxidizedferredoxin  (cytosol)
   Genes: peg.1216

4. 2-Oxoglutarate:Thiamin diphosphate 2-oxidoreductase(decarboxylating, EC 1.2.4.2
   2-Oxoglutarate + TPP + H+ => CO2 + 3-Carboxy-1-hydroxypropyl-ThPP  (cytosol)
   Genes: peg.1342

5. 3-Carboxy-1-hydroxypropyl-ThPP:lipoamde, EC 1.2.4.2
   Lipoamide + 3-Carboxy-1-hydroxypropyl-ThPP <=> TPP + S-Succinyldihydrolipoamide  (cytosol)
   Genes: peg.1342

6. succinyl-CoA:enzyme N6-(dihydrolipoyl)lysine S-succinyltransferase, EC 2.3.1.61
   Succinyl-CoA + Dihydrolipoamide <=> CoA + S-Succinyldihydrolipoamide  (cytosol)
   Genes: peg.1341

7. Dihydrolipoamide:NAD+ oxidoreductase, EC 1.8.1.4
   NAD + Dihydrolipoamide <=> NADH + H+ + Lipoamide  (cytosol)
   Genes: peg.1019 and peg.1020 and peg.1019 and peg.1020 and peg.1021 and peg.1019 and peg.1020 and peg.1021 and peg.1022 and peg.1019

8. (S)-Malate:(acceptor) oxidoreductase, EC 1.1.99.16
   FAD + L-Malate <=> Oxaloacetate + FADH2  (cytosol)
   Genes: (peg.2471) or (peg.2235)

9. Citrate oxaloacetate-lyase ((pro-3S)-CH2COO- -> acetyl-CoA), EC 2.3.3.3
   H2O + Acetyl-CoA + Oxaloacetate => CoA + H+ + Citrate  (cytosol)
   Genes: peg.1609

10. citrate hydro-lyase, EC 4.2.1.3
   Citrate <=> Isocitrate  (cytosol)
   Genes: peg.1281

11. Isocitrate:NADP+ oxidoreductase (decarboxylating), EC 1.1.1.42
   NADP + Isocitrate <=> NADPH + H+ + Oxalosuccinate  (cytosol)
   Genes: peg.1608

12. Oxalosuccinate:NADP+ oxidoreductase (decarboxylating), EC 1.1.1.42
   H+ + Oxalosuccinate => CO2 + 2-Oxoglutarate  (cytosol)
   Genes: peg.1608

13. isocitrate hydro-lyase, EC 4.2.1.3
   Isocitrate <=> H2O + cis-Aconitate  (cytosol)
   Genes: peg.1281

14. citrate hydro-lyase, EC 4.2.1.3
   Citrate <=> H2O + cis-Aconitate  (cytosol)
   Genes: peg.1281

Genes: peg.1608, peg.1281, peg.1756, peg.1609, peg.1172, peg.1173, peg.1216, peg.1019, peg.1020, peg.1021, peg.1022, peg.2471, peg.2235, peg.1341, peg.1342

Subsystem: TCA Cycle